One subsystem of 59620.0 (lanl/friendlyNets), a genome-scale metabolic model of uncultured Clostridium sp.: 18 reactions and 56 genes.
The model file names no subsystems; reactions are grouped by the subsystem or pathway that their identifiers have in BiGG, VMH, KEGG or MetaCyc, so a group may be only a fragment of its pathway.

1. ATP:oxaloacetate carboxy-lyase (transphosphorylating;phosphoenolpyruvate-forming), EC 4.1.1.49
   Oxaloacetate + ATP -> CO2 + Phosphoenolpyruvate + ADP  (cytosol)
   Genes: SCJ69482.1 or SCJ96995.1

2. 2-phospho-D-glycerate hydro-lyase (phosphoenolpyruvate-forming), EC 4.2.1.11
   2-Phospho-D-glycerate <-> H2O + Phosphoenolpyruvate  (cytosol)
   Genes: SCK02642.1 or SCJ02320.1 or SCJ92408.1

3. Salicin 6-phosphate glucohydrolase, EC 3.2.1.86
   H2O + Salicin-6P -> beta-D-Glucose 6-phosphate + Saligenin  (cytosol)
   Genes: SCI84572.1 or SCI76382.1 or SCI79848.1 or SCI88195.1 or SCJ11049.1 or SCJ90400.1 or SCI73252.1 or SCI76748.1 or SCJ06932.1 or SCJ90418.1 or SCJ94652.1 or SCJ07035.1

4. beta-D-Glucose 6-phosphate ketol-isomerase, EC 5.3.1.9
   beta-D-Glucose 6-phosphate <-> D-fructose-6-phosphate  (cytosol)
   Genes: SCK00912.1 or SCJ76722.1 or SCJ59484.1

5. D-Glyceraldehyde-3-phosphate:NAD+ oxidoreductase(phosphorylating), EC 1.2.1.12, 1.2.1.59
   NAD + Phosphate + Glyceraldehyde3-phosphate <-> 1,3-Bisphospho-D-glycerate + NADH + H+  (cytosol)
   Genes: SCJ66637.1 or SCJ01745.1

6. ATP:3-phospho-D-glycerate 1-phosphotransferase, EC 2.7.2.3
   ATP + 3-Phosphoglycerate <-> ADP + 1,3-Bisphospho-D-glycerate  (cytosol)
   Genes: SCJ66656.1 or SCJ01772.1

7. (S)-Lactate:NAD+ oxidoreductase, EC 1.1.1.27
   NAD + L-Lactate <-> NADH + Pyruvate + H+  (cytosol)
   Genes: SCK03226.1 or SCJ17372.1 or SCK01050.1 or SCJ45997.1

8. ATP:pyruvate 2-O-phosphotransferase, EC 2.7.1.40
   ATP + Pyruvate -> ADP + Phosphoenolpyruvate + H+  (cytosol)
   Genes: SCJ32359.1 or SCJ90312.1 or SCJ88643.1 or SCJ89417.1 or SCK03227.1

9. pyruvate:thiamin diphosphate acetaldehydetransferase (decarboxylating), EC 1.2.4.1, 2.2.1.6, 4.1.1.1
   Pyruvate + TPP + H+ -> 2-Hydroxyethyl-ThPP + CO2  (cytosol)
   Genes: (SCJ85135.1 or SCK03648.1) and (SCK03976.1 or SCK04137.1 or SCJ85145.1)

10. D-glyceraldehyde-3-phosphate aldose-ketose-isomerase, EC 5.3.1.1
   Glyceraldehyde3-phosphate <-> Glycerone-phosphate  (cytosol)
   Genes: SCJ59288.1 or SCJ66679.1 or SCJ01803.1

11. Arbutin 6-phosphate glucohydrolase, EC 3.2.1.86
   H2O + Arbutin-6P -> Quinol + beta-D-Glucose 6-phosphate  (cytosol)
   Genes: SCI84572.1 or SCI76382.1 or SCI79848.1 or SCI88195.1 or SCJ11049.1 or SCJ90400.1 or SCI73252.1 or SCI76748.1 or SCJ06932.1 or SCJ90418.1 or SCJ94652.1 or SCJ07035.1

12. 2-Phospho-D-glycerate 2,3-phosphomutase, EC 5.4.2.1, 5.4.2.11, 5.4.2.12
   2-Phospho-D-glycerate <-> 3-Phosphoglycerate  (cytosol)
   Genes: SCI98666.1 or SCJ67848.1 or SCJ01834.1 or SCJ67150.1

13. Ethanol:NAD+ oxidoreductase, EC 1.1.1.1, 1.1.1.71
   Ethanol + NAD <-> NADH + H+ + Acetaldehyde  (cytosol)
   Genes: SCJ98470.1 or SCJ96879.1 or SCK03595.1

14. Acetaldehyde:NAD+ oxidoreductase, EC 1.2.1.3, 1.2.1.5
   H2O + NAD + Acetaldehyde -> NADH + Acetate + 2 H+  (cytosol)
   Genes: SCK03594.1 or SCK00767.1

15. Acetate:CoA ligase (ADP-forming), EC 6.2.1.13
   Acetate + ATP + CoA -> ADP + Phosphate + Acetyl-CoA  (cytosol)
   Genes: SCJ99856.1

16. alpha-D-Glucose 1-phosphate 1,6-phosphomutase, EC 5.4.2.2, 5.4.2.5
   Glucose-1-phosphate <-> D-glucose-6-phosphate  (cytosol)
   Genes: SCJ55639.1

17. D-glucose 1-epimerase, EC 5.1.3.3
   D-Glucose <-> beta-D-Glucose  (cytosol)
   Genes: SCK03640.1 or SCJ31888.1 or SCJ97140.1

18. D-glyceraldehyde 3-phosphate:NADP+ oxidoreductase, EC 1.2.1.9
   H2O + NADP + Glyceraldehyde3-phosphate -> NADPH + 2 H+ + 3-Phosphoglycerate  (cytosol)
   Genes: SCK04307.1

Subsystem: Glycolysis / Gluconeogenesis